Reactions with no subsystem in Komagataella phaffii GS115 (part 1 of 116)
Subsystem of pcSecPichia_NG (edkerk/pcSecYeastSpecies), a genome-scale metabolic model of Komagataella phaffii GS115. It holds 18053 reactions and 849 genes.

1. formate-tetrahydrofolate ligase
   H2O + ATP + 5-Formyltetrahydrofolate => H+ + Phosphate + ADP + 10-Formyltetrahydrofolate  (cytoplasm)

2. N-Formyl-tyrosine synthase
   L-Tyrosine + 10-Formyltetrahydrofolate => H+ + Tetrahydrofolate + N-Formyl-L-tyrosine  (cytoplasm)

3. N-formyltyrosine oxidase
   H+ + NADPH + 2 N-Formyl-L-tyrosine => NADP + N,N-bisformyl-dityrosine  (cytoplasm)
   Genes: PAS_chr4_0806

4. N-formyltyrosine oxidase
   H+ + NADPH + 2 N-Formyl-L-tyrosine => NADP + N,N-bisformyl-dityrosine  (cytoplasm)
   Genes: PAS_chr3_0957

5. Cofactor composition (mmol/g DCW)
   1e-06 NAD+ [cytoplasm] + 1e-06 NADP [cytoplasm] + 1e-06 Reduced glutathione [cytoplasm] + 1e-06 CoA [cytoplasm] + 1e-06 FAD [cytoplasm] + 1e-06 FMN [cytoplasm] + 1e-06 Ubiquinone-6 [mitochondrion] + 1e-06 Protoheme [mitochondrion] + 1e-06 Thiamine [cytoplasm] + 1e-06 Tetrahydrofolate [cytoplasm] + 1e-06 Biotin [cytoplasm] => Cofactors and small molecules [cytoplasm]

6. Biomass composition (g/g)
   45 H2O + 45 ATP + 0.062 Lipids + 0.120213 Protein + 0.369 Carbohydrates + 0.066 RNA + 0.0013 DNA + Cofactors and small molecules => 45 H+ + 45 Phosphate + 45 ADP + Biomass  (cytoplasm)

7. Biomass composition 80:20 (g/g)
   104.7 H2O + 104.7 ATP + 0.088 Lipids + 0.349 Protein + 0.359 Carbohydrates + 0.05 RNA + 0.001 DNA + Cofactors and small molecules => 104.7 H+ + 104.7 Phosphate + 104.7 ADP + Biomass  (cytoplasm) Closed in the default model.

8. Biomass composition 60:40 (g/g)
   125.65 H2O + 94.71 ATP + 0.065 Lipids + 0.378 Protein + 0.304 Carbohydrates + 0.053 RNA + 0.0015 DNA + Cofactors and small molecules => 94.71 H+ + 94.71 Phosphate + 94.71 ADP + Biomass  (cytoplasm) Closed in the default model.

9. Biomass composition 40:60 (g/g)
   21.067 H2O + 125.65 ATP + 0.073 Lipids + 0.427 Protein + 0.291 Carbohydrates + 0.045 RNA + 0.0029 DNA + Cofactors and small molecules => 125.65 H+ + 125.65 Phosphate + 125.65 ADP + Biomass  (cytoplasm) Closed in the default model.

10. Biomass composition 80:20 (g/g)
   69.79 H2O + 69.79 ATP + 0.016 Lipids + 0.385 Protein + 0.388 Carbohydrates + 0.069 RNA + 0.0013 DNA + Cofactors and small molecules => 69.79 H+ + 69.79 Phosphate + 69.79 ADP + Biomass  (cytoplasm) Closed in the default model.

11. Biomass composition 60:40 (g/g)
   90.8 H2O + 90.8 ATP + 0.019 Lipids + 0.421 Protein + 0.371 Carbohydrates + 0.063 RNA + 0.0017 DNA + Cofactors and small molecules => 90.8 H+ + 90.8 Phosphate + 90.8 ADP + Biomass  (cytoplasm) Closed in the default model.

12. Biomass composition 40:60 (g/g)
   89.69 H2O + 89.69 ATP + 0.057 Lipids + 0.368 Protein + 0.33 Carbohydrates + 0.065 RNA + 0.0019 DNA + Cofactors and small molecules => 89.69 H+ + 89.69 Phosphate + 89.69 ADP + Biomass  (cytoplasm) Closed in the default model.

13. Biomass composition (g/g)- Glycerol
   70.66 H2O + 70.66 ATP + 0.0248 Lipids + 0.4097 Protein + 0.3589 Carbohydrates + 0.0737 RNA + 0.0019 DNA + Cofactors and small molecules => 70.66 H+ + 70.66 Phosphate + 70.66 ADP + Biomass  (cytoplasm) Closed in the default model.

14. Biomass composition (g/g)- Methanol
   166.771 H2O + 166.771 ATP + 0.0197 Lipids + 0.5023 Protein + 0.2724 Carbohydrates + 0.0649 RNA + 0.0018 DNA + Cofactors and small molecules => 166.771 H+ + 166.771 Phosphate + 166.771 ADP + Biomass  (cytoplasm) Closed in the default model.

15. phosphoribosylaminoimidazolecarboxamide formyltransferase
   Tetrahydrofolate + 5-Formamido-1-(5-phospho-D-ribosyl)imidazole-4-carboxamide => 10-Formyltetrahydrofolate + 5-Amino-1-(5-Phospho-D-ribosyl)imidazole-4-carboxamide  (cytoplasm)
   Genes: PAS_chr2-1_0660

16. methenyltetrahydrofolate cyclohydrolase
   H+ + 10-Formyltetrahydrofolate => H2O + 5,10-Methenyltetrahydrofolate  (cytoplasm)
   Genes: PAS_chr1-4_0632

17. methenyltetrahydrofolate cyclohydrolase
   H2O + 5,10-Methenyltetrahydrofolate => H+ + 10-Formyltetrahydrofolate  (cytoplasm)
   Genes: PAS_chr1-4_0632

18. phosphoribosylaminoimidazolecarboxamide formyltransferase
   10-Formyltetrahydrofolate + 5-Amino-1-(5-Phospho-D-ribosyl)imidazole-4-carboxamide => Tetrahydrofolate + 5-Formamido-1-(5-phospho-D-ribosyl)imidazole-4-carboxamide  (cytoplasm)
   Genes: PAS_chr2-1_0660

19. IMP cyclohydrolase
   5-Formamido-1-(5-phospho-D-ribosyl)imidazole-4-carboxamide => H2O + IMP  (cytoplasm)
   Genes: PAS_chr2-1_0660

20. adenylosuccinate synthase
   IMP + GTP + L-Aspartate => 2 H+ + Phosphate + GDP + N6-(1,2-Dicarboxyethyl)-AMP  (cytoplasm)
   Genes: PAS_chr4_0613

21. adenylsuccinate lyase
   N6-(1,2-Dicarboxyethyl)-AMP => AMP + Fumarate  (cytoplasm)
   Genes: PAS_chr2-2_0329

22. Fumarate dependent DHORD
   Fumarate + (S)-Dihydroorotate => Succinate + Orotate  (cytoplasm)
   Genes: PAS_chr2-2_0021

23. orotate phosphoribosyltransferase
   5-Phospho-alpha-D-ribose 1-diphosphate + Orotate => Diphosphate + Orotidine 5'-phosphate  (cytoplasm)
   Genes: PAS_chr3_1197

24. orotidine-5'-phosphate decarboxylase
   H+ + Orotidine 5'-phosphate => CO2 + UMP  (cytoplasm)
   Genes: PAS_chr3_0381

25. FAB RNA mmol/g
   4.352 H2O + 7.46 ATP + 0.673 AMP + 0.728 UMP + 0.961 GMP + 0.782 CMP => 7.46 H+ + 7.46 Phosphate + 7.46 ADP + fabRNA  (cytoplasm)

26. total fab g/g fab
   0.997 fabAA + 0.003 fabRNA + 2.84e-05 fabDNA => fab  (cytoplasm)

27. ROL RNA mmol/g
   4.342 H2O + 7.444 ATP + 0.977 AMP + 0.716 UMP + 0.808 GMP + 0.601 CMP => 7.444 H+ + 7.444 Phosphate + 7.444 ADP + rolRNA  (cytoplasm) Closed in the default model.

28. total ROL g/g ROL
   0.997 rolAA + 0.003 rolRNA + 2.84e-05 rolDNA => rol  (cytoplasm) Closed in the default model.

29. 5'-nucleotidase (UMP)
   H2O + UMP => Phosphate + Uridine  (cytoplasm)
   Genes: PAS_chr1-3_0130

30. tRNA-dihydrouridine synthase
   H+ + NADPH + Uridine => NADP + 3,4-dihydrouridine  (cytoplasm)
   Genes: PAS_chr1-4_0247

31. tRNA-dihydrouridine synthase
   H+ + NADPH + Uridine => NADP + 3,4-dihydrouridine  (cytoplasm)
   Genes: PAS_FragB_0019

32. uridine kinase (ATP:Uridine)
   ATP + Uridine => H+ + ADP + UMP  (cytoplasm)
   Genes: PAS_chr2-1_0770

33. RNA composition (mmol/g) - polymerization
   0.8794 AMP + 0.7618 UMP + 0.7045 GMP + 0.7774 CMP => RNA  (cytoplasm)
   Genes: PAS_chr3_0942 and PAS_chr1-1_0259 and PAS_chr3_0568 and PAS_chr3_0651 and PAS_chr3_0574 and PAS_chr2-2_0431 and PAS_chr2-2_0387 and PAS_chr2-1_0125 and PAS_chr2-1_0554 and PAS_chr4_0826 and PAS_chr1-4_0324 and PAS_chr4_0925 and PAS_chr4_0697 and PAS_chr4_0302 and PAS_chr4_0239 and PAS_chr1-4_0645 and PAS_chr4_0735

34. RNA composition (mmol/g) - polymerization
   0.8794 AMP + 0.7618 UMP + 0.7045 GMP + 0.7774 CMP => RNA  (cytoplasm)
   Genes: PAS_chr1-4_0359

35. RNA composition (mmol/g) - polymerization
   0.8794 AMP + 0.7618 UMP + 0.7045 GMP + 0.7774 CMP => RNA  (cytoplasm)
   Genes: PAS_chr2-1_0223

36. RNA composition (mmol/g) - polymerization
   0.8794 AMP + 0.7618 UMP + 0.7045 GMP + 0.7774 CMP => RNA  (cytoplasm)
   Genes: PAS_chr2-2_0434

37. RNA composition (mmol/g) - polymerization
   0.8794 AMP + 0.7618 UMP + 0.7045 GMP + 0.7774 CMP => RNA  (cytoplasm)
   Genes: PAS_chr2-2_0309

38. RNA composition (mmol/g) - polymerization
   0.8794 AMP + 0.7618 UMP + 0.7045 GMP + 0.7774 CMP => RNA  (cytoplasm)
   Genes: PAS_chr2-2_0104

39. RNA composition (mmol/g) - polymerization
   0.8794 AMP + 0.7618 UMP + 0.7045 GMP + 0.7774 CMP => RNA  (cytoplasm)
   Genes: PAS_chr3_0157

40. RNA composition (mmol/g) - polymerization
   0.8794 AMP + 0.7618 UMP + 0.7045 GMP + 0.7774 CMP => RNA  (cytoplasm)
   Genes: PAS_chr3_0244

41. RNA composition (mmol/g) - polymerization
   0.8794 AMP + 0.7618 UMP + 0.7045 GMP + 0.7774 CMP => RNA  (cytoplasm)
   Genes: PAS_chr3_0244

42. RNA composition (mmol/g) - polymerization
   0.8794 AMP + 0.7618 UMP + 0.7045 GMP + 0.7774 CMP => RNA  (cytoplasm)
   Genes: PAS_chr3_0707

43. RNA composition (mmol/g) - polymerization
   0.8794 AMP + 0.7618 UMP + 0.7045 GMP + 0.7774 CMP => RNA  (cytoplasm)
   Genes: PAS_chr4_0344

44. RNA composition (mmol/g) - polymerization
   0.8794 AMP + 0.7618 UMP + 0.7045 GMP + 0.7774 CMP => RNA  (cytoplasm)
   Genes: PAS_chr4_0906

45. UMP kinase
   ATP + UMP => ADP + UDP  (cytoplasm)
   Genes: PAS_chr2-1_0543

46. uridine kinase (GTP:Uridine)
   GTP + Uridine => H+ + UMP + GDP  (cytoplasm)
   Genes: PAS_chr2-1_0770

47. orotate phosphoribosyltransferase
   Diphosphate + Orotidine 5'-phosphate => 5-Phospho-alpha-D-ribose 1-diphosphate + Orotate  (cytoplasm)
   Genes: PAS_chr3_1197

48. xanthine phosphoribosyltransferase
   5-Phospho-alpha-D-ribose 1-diphosphate + Xanthine => Diphosphate + Xanthosine 5'-phosphate  (cytoplasm)
   Genes: PAS_chr2-1_0681

49. GMP synthase
   H2O + L-Glutamine + ATP + Xanthosine 5'-phosphate => Diphosphate + 2 H+ + L-Glutamate + AMP + GMP  (cytoplasm)
   Genes: PAS_chr1-3_0191

50. Aminoacid composition mmol/g)
   0.803 L-Glutamine + 0.803 L-Glutamate + 0.068 L-Methionine + 0.56 L-Serine + 0.932 L-Alanine + 0.389 L-Aspartate + 0.618 Glycine + 0.389 L-Asparagine + 0.609 L-Arginine + 0.114 Ornithine + 0.124 L-Tryptophan + 0.275 L-Phenylalanine + 0.563 L-Lysine + 0.189 L-Tyrosine + 0.515 L-Threonine + 0.013 L-Cysteine + 0.616 L-Leucine + 0.162 L-Histidine + 0.507 L-Valine + 0.331 L-Proline + 0.387 L-Isoleucine => Protein  (cytoplasm)

51. Fab protein
   30.6 H2O + 0.336 L-Glutamine + 0.372 L-Glutamate + 39.873 ATP + 0.053 L-Methionine + 1.168 L-Serine + 0.495 L-Alanine + 0.407 L-Aspartate + 0.637 Glycine + 0.248 L-Asparagine + 0.336 L-Arginine + 0.124 L-Tryptophan + 0.389 L-Phenylalanine + 0.513 L-Lysine + 0.283 L-Tyrosine + 0.903 L-Threonine + 0.23 L-Cysteine + 0.726 L-Leucine + 0.177 L-Histidine + 0.867 L-Valine + 0.743 L-Proline + 0.265 L-Isoleucine => 39.873 H+ + 39.873 Phosphate + 39.873 ADP + fabAA  (cytoplasm)

52. Aminoacid compositionmu 0.05 (mmol/g)
   0.619 L-Glutamine + 0.619 L-Glutamate + 0.018 L-Methionine + 0.578 L-Serine + 0.777 L-Alanine + 0.447 L-Aspartate + 0.714 Glycine + 0.447 L-Asparagine + 0.678 L-Arginine + 0.09 L-Tryptophan + 0.307 L-Phenylalanine + 0.596 L-Lysine + 0.235 L-Tyrosine + 0.587 L-Threonine + 0.036 L-Cysteine + 0.66 L-Leucine + 0.208 L-Histidine + 0.515 L-Valine + 0.461 L-Proline + 0.407 L-Isoleucine => Protein  (cytoplasm) Closed in the default model.

53. Aminoacid compositionmu 0.16 (mmol/g)
   0.718 L-Glutamine + 0.718 L-Glutamate + 0.001 L-Methionine + 0.572 L-Serine + 0.927 L-Alanine + 0.413 L-Aspartate + 0.681 Glycine + 0.413 L-Asparagine + 0.681 L-Arginine + 0.091 L-Tryptophan + 0.291 L-Phenylalanine + 0.627 L-Lysine + 0.191 L-Tyrosine + 0.554 L-Threonine + 0.009 L-Cysteine + 0.627 L-Leucine + 0.191 L-Histidine + 0.5 L-Valine + 0.418 L-Proline + 0.4 L-Isoleucine => Protein  (cytoplasm) Closed in the default model.

54. ROL protein
   30.062 H2O + 0.44 L-Glutamine + 0.305 L-Glutamate + 39.172 ATP + 0.034 L-Methionine + 0.813 L-Serine + 0.508 L-Alanine + 0.44 L-Aspartate + 0.711 Glycine + 0.373 L-Asparagine + 0.305 L-Arginine + 0.102 L-Tryptophan + 0.508 L-Phenylalanine + 0.508 L-Lysine + 0.406 L-Tyrosine + 0.745 L-Threonine + 0.203 L-Cysteine + 0.576 L-Leucine + 0.203 L-Histidine + 0.88 L-Valine + 0.508 L-Proline + 0.542 L-Isoleucine => 39.172 H+ + 39.172 Phosphate + 39.172 ADP + rolAA  (cytoplasm) Closed in the default model.

55. Aminoacid composition (mmol/g) - Glycerol
   0.7272 L-Glutamine + 0.7272 L-Glutamate + 0.0749 L-Methionine + 0.6103 L-Serine + 0.8071 L-Alanine + 0.4495 L-Aspartate + 0.5811 Glycine + 0.4495 L-Asparagine + 0.4967 L-Arginine + 0.097 L-Tryptophan + 0.2932 L-Phenylalanine + 0.6166 L-Lysine + 0.2054 L-Tyrosine + 0.6189 L-Threonine + 0.032 L-Cysteine + 0.6606 L-Leucine + 0.1909 L-Histidine + 0.5404 L-Valine + 0.4063 L-Proline + 0.4094 L-Isoleucine => Protein  (cytoplasm) Closed in the default model.

56. Aminoacid composition (mmol/g) - Methanol
   0.6083 L-Glutamine + 0.6083 L-Glutamate + 0.0892 L-Methionine + 0.5668 L-Serine + 0.7674 L-Alanine + 0.5356 L-Aspartate + 0.6344 Glycine + 0.5356 L-Asparagine + 0.5053 L-Arginine + 0.081 L-Tryptophan + 0.3099 L-Phenylalanine + 0.6194 L-Lysine + 0.2376 L-Tyrosine + 0.5692 L-Threonine + 0.0357 L-Cysteine + 0.6906 L-Leucine + 0.2242 L-Histidine + 0.5356 L-Valine + 0.4001 L-Proline + 0.4333 L-Isoleucine => Protein  (cytoplasm) Closed in the default model.

57. O-Phospho-4-hydroxy-L-threonine:2-oxoglutarate aminotransferase
   L-Glutamate + 2-Oxo-3-hydroxy-4-phosphobutanoate => 2-Oxoglutarate + O-Phospho-4-hydroxy-L-threonine  (cytoplasm)
   Genes: PAS_chr3_0566

58. O-Phospho-4-hydroxy-L-threonine:2-oxoglutarate aminotransferase
   2-Oxoglutarate + O-Phospho-4-hydroxy-L-threonine => L-Glutamate + 2-Oxo-3-hydroxy-4-phosphobutanoate  (cytoplasm)
   Genes: PAS_chr3_0566

59. tryptophan transaminase
   L-Glutamate + Indolepyruvate => 2-Oxoglutarate + L-Tryptophan  (cytoplasm)
   Genes: PAS_chr1-4_0608

60. tryptophan transaminase
   2-Oxoglutarate + L-Tryptophan => L-Glutamate + Indolepyruvate  (cytoplasm)
   Genes: PAS_chr1-4_0608

61. tryptophan transaminase
   L-Glutamate + Indolepyruvate => 2-Oxoglutarate + L-Tryptophan  (cytoplasm)
   Genes: PAS_chr4_0147

62. tryptophan transaminase
   2-Oxoglutarate + L-Tryptophan => L-Glutamate + Indolepyruvate  (cytoplasm)
   Genes: PAS_chr4_0147

63. 2-aminoadipate transaminase
   L-Glutamate + 2-Oxoadipate => 2-Oxoglutarate + L-2-Aminoadipate  (cytoplasm)
   Genes: PAS_chr1-4_0608

64. L-aminoadipate-semialdehyde dehydrogenase (NADH)
   H+ + ATP + NADH + L-2-Aminoadipate => Diphosphate + NAD+ + AMP + L-2-Aminoadipate 6-semialdehyde  (cytoplasm)
   Genes: PAS_chr1-4_0153

65. L-aminoadipate-semialdehyde dehydrogenase (NADH)
   H2O + NAD+ + L-2-Aminoadipate 6-semialdehyde => 2 H+ + NADH + L-2-Aminoadipate  (cytoplasm)
   Genes: PAS_chr1-4_0153

66. L-aminoadipate-semialdehyde dehydrogenase (NADPH)
   H+ + ATP + NADPH + L-2-Aminoadipate => Diphosphate + AMP + NADP + L-2-Aminoadipate 6-semialdehyde  (cytoplasm)
   Genes: PAS_chr1-4_0153

67. saccharopine dehydrogenase (NADP, L-glutamate forming)
   H+ + L-Glutamate + NADPH + L-2-Aminoadipate 6-semialdehyde => H2O + NADP + L-Saccharopine  (cytoplasm)
   Genes: PAS_chr3_0528

68. saccharopine dehydrogenase (NADP, L-glutamate forming)
   H2O + NADP + L-Saccharopine => H+ + L-Glutamate + NADPH + L-2-Aminoadipate 6-semialdehyde  (cytoplasm)
   Genes: PAS_chr3_0528

69. L-alanine transaminase
   L-Glutamate + Pyruvate => 2-Oxoglutarate + L-Alanine  (cytoplasm)
   Genes: PAS_chr3_0482

70. 3-sulfino-alanine transaminase (irreversible)
   2-Oxoglutarate + 3-Sulfino-L-alanine => L-Glutamate + 3-Sulfinylpyruvate  (cytoplasm)
   Genes: PAS_chr1-1_0200

71. aspartate transaminase
   L-Glutamate + Oxaloacetate => 2-Oxoglutarate + L-Aspartate  (cytoplasm)
   Genes: PAS_chr4_0974

72. 3-sulfino-alanine transaminase (irreversible)
   2-Oxoglutarate + 3-Sulfino-L-alanine => L-Glutamate + 3-Sulfinylpyruvate  (cytoplasm)
   Genes: PAS_chr4_0974

73. dihydrofolate synthase
   L-Glutamate + ATP + Dihydropteroate => H+ + Phosphate + ADP + 7,8-Dihydrofolate  (cytoplasm)
   Genes: PAS_chr1-4_0009

74. dihydrofolate reductase (irreversible)
   H+ + NADPH + 7,8-Dihydrofolate => NADP + Tetrahydrofolate  (cytoplasm)
   Genes: PAS_chr1-4_0697

75. formate-tetrahydrofolate ligase
   ATP + Formate + Tetrahydrofolate => Phosphate + ADP + 10-Formyltetrahydrofolate  (cytoplasm)
   Genes: PAS_chr1-4_0632

76. phosphoribosylglycinamide formyltransferase, irreversible
   10-Formyltetrahydrofolate + N1-(5-Phospho-D-ribosyl)glycinamide => H+ + Tetrahydrofolate + N2-Formyl-N1-(5-phospho-D-ribosyl)glycinamide  (cytoplasm)
   Genes: PAS_chr2-1_0121

77. phosphoribosylformylglycinamidine synthase
   H2O + L-Glutamine + ATP + N2-Formyl-N1-(5-phospho-D-ribosyl)glycinamide => H+ + Phosphate + L-Glutamate + ADP + 2-(Formamido)-N1-(5-phospho-D-ribosyl)acetamidine  (cytoplasm)
   Genes: PAS_chr1-4_0551

78. phosphoribosylaminoimidazole synthase
   ATP + 2-(Formamido)-N1-(5-phospho-D-ribosyl)acetamidine => Phosphate + ADP + 5-amino-1-(5-phospho-D-ribosyl)imidazole  (cytoplasm)
   Genes: PAS_chr2-1_0121

79. phosphoribosylaminoimidazole carboxylase
   CO2 + 5-amino-1-(5-phospho-D-ribosyl)imidazole => H+ + 5-amino-1-(5-phospho-D-ribosyl)imidazole-4-carboxylate  (cytoplasm)
   Genes: PAS_chr3_0085

80. phosphoribosylaminoimidazole carboxylase
   H+ + 5-amino-1-(5-phospho-D-ribosyl)imidazole-4-carboxylate => CO2 + 5-amino-1-(5-phospho-D-ribosyl)imidazole  (cytoplasm)
   Genes: PAS_chr3_0085

81. phosphoribosylaminoimidazolesuccinocarboxamide synthase
   ATP + L-Aspartate + 5-amino-1-(5-phospho-D-ribosyl)imidazole-4-carboxylate => 2 H+ + Phosphate + ADP + (S)-2-[5-Amino-1-(5-phospho-D-ribosyl)imidazole-4-carboxamido]succinate  (cytoplasm)
   Genes: PAS_chr1-4_0450

82. adenylosuccinate lyase
   (S)-2-[5-Amino-1-(5-phospho-D-ribosyl)imidazole-4-carboxamido]succinate => Fumarate + 5-Amino-1-(5-Phospho-D-ribosyl)imidazole-4-carboxamide  (cytoplasm)
   Genes: PAS_chr2-2_0329

83. adenylosuccinate lyase
   Fumarate + 5-Amino-1-(5-Phospho-D-ribosyl)imidazole-4-carboxamide => (S)-2-[5-Amino-1-(5-phospho-D-ribosyl)imidazole-4-carboxamido]succinate  (cytoplasm)
   Genes: PAS_chr2-2_0329

84. phosphoribosylaminoimidazolesuccinocarboxamide synthase
   2 H+ + Phosphate + ADP + (S)-2-[5-Amino-1-(5-phospho-D-ribosyl)imidazole-4-carboxamido]succinate => ATP + L-Aspartate + 5-amino-1-(5-phospho-D-ribosyl)imidazole-4-carboxylate  (cytoplasm)
   Genes: PAS_chr1-4_0450

85. L-aspartate oxidase
   H2O + Oxygen + L-Aspartate => Ammonium + H2O2 + Oxaloacetate  (cytoplasm)
   Genes: PAS_chr3_0406

86. malate dehydrogenase
   H+ + NADH + Oxaloacetate => NAD+ + L-Malate  (cytoplasm)
   Genes: PAS_chr4_0815

87. malic enzyme (NAD)
   NAD+ + L-Malate => CO2 + NADH + Pyruvate  (cytoplasm)
   Genes: PAS_chr3_0181

88. D-citramalate synthase
   H2O + Pyruvate + Acetyl-CoA => H+ + CoA + (R)-2-Methylmalate  (cytoplasm) Closed in the default model.

89. (R)-2-Methylmalate hydro-lyase
   (R)-2-Methylmalate => H2O + Citraconate  (cytoplasm)

90. 3-isopropylmalate/(R)-2-methylmalate dehydratase
   H2O + Citraconate => D-erythro-3-Methylmalate  (cytoplasm)

91. (2R,3S)-3-methylmalate:NAD+ oxidoreductase
   NAD+ + D-erythro-3-Methylmalate => CO2 + NADH + 2-Oxobutanoate  (cytoplasm)
   Genes: PAS_chr3_0039

92. L-phenylalanine:pyruvate aminotransferase
   Pyruvate + L-Phenylalanine => L-Alanine + Phenylpyruvate  (cytoplasm)
   Genes: PAS_chr4_0147

93. L-phenylalanine:pyruvate aminotransferase
   L-Alanine + Phenylpyruvate => Pyruvate + L-Phenylalanine  (cytoplasm)
   Genes: PAS_chr4_0147

94. L-phenylalanine:pyruvate aminotransferase
   Pyruvate + L-Phenylalanine => L-Alanine + Phenylpyruvate  (cytoplasm)
   Genes: PAS_chr1-1_0200

95. L-phenylalanine:pyruvate aminotransferase
   L-Alanine + Phenylpyruvate => Pyruvate + L-Phenylalanine  (cytoplasm)
   Genes: PAS_chr1-1_0200

96. L-phenylalanine:pyruvate aminotransferase
   Pyruvate + L-Phenylalanine => L-Alanine + Phenylpyruvate  (cytoplasm)
   Genes: PAS_chr1-4_0608

97. L-phenylalanine:pyruvate aminotransferase
   L-Alanine + Phenylpyruvate => Pyruvate + L-Phenylalanine  (cytoplasm)
   Genes: PAS_chr1-4_0608

98. L-phenylalanine:pyruvate aminotransferase
   Pyruvate + L-Phenylalanine => L-Alanine + Phenylpyruvate  (cytoplasm)
   Genes: PAS_chr2-1_0684

99. L-phenylalanine:pyruvate aminotransferase
   L-Alanine + Phenylpyruvate => Pyruvate + L-Phenylalanine  (cytoplasm)
   Genes: PAS_chr2-1_0684

100. L-phenylalanine:pyruvate aminotransferase
   Pyruvate + L-Phenylalanine => L-Alanine + Phenylpyruvate  (cytoplasm)
   Genes: PAS_chr4_0974

101. L-phenylalanine:pyruvate aminotransferase
   L-Alanine + Phenylpyruvate => Pyruvate + L-Phenylalanine  (cytoplasm)
   Genes: PAS_chr4_0974

102. phenylalanine transaminase
   2-Oxoglutarate + L-Phenylalanine => L-Glutamate + Phenylpyruvate  (cytoplasm)
   Genes: PAS_chr1-4_0608

103. dihydrofolate synthase
   L-Glutamate + ATP + Dihydropteroate => H+ + Phosphate + ADP + 7,8-Dihydrofolate  (cytoplasm)
   Genes: PAS_chr4_0196

104. glutamine synthetase
   Ammonium + L-Glutamate + ATP => H+ + Phosphate + L-Glutamine + ADP  (cytoplasm)
   Genes: PAS_chr4_0785

105. pyridoxal 5'-phosphate synthase (glutamine hydrolysing)
   L-Glutamine + Glyceraldehyde 3-phosphate + D-Ribulose 5-phosphate => 3 H2O + H+ + Phosphate + L-Glutamate + Pyridoxal 5'-phosphate  (cytoplasm)
   Genes: PAS_chr1-4_0392

106. glutamate 5-kinase
   L-Glutamate + ATP => ADP + L-Glutamate 5-phosphate  (cytoplasm)
   Genes: PAS_chr3_0294

107. glutamate-5-semialdehyde dehydrogenase
   H+ + NADH + L-Glutamate 5-phosphate => Phosphate + NAD+ + L-Glutamate 5-semialdehyde  (cytoplasm)
   Genes: PAS_chr4_0665

108. L-glutamate 5-semialdehyde dehydratase, reversible
   L-Glutamate 5-semialdehyde <=> H2O + H+ + 1-Pyrroline-5-carboxylate  (cytoplasm)

109. pyrroline-5-carboxylate reductase
   2 H+ + NADPH + 1-Pyrroline-5-carboxylate => NADP + L-Proline  (cytoplasm)
   Genes: PAS_chr4_0398

110. Prolyl-tRNA synthetase
   ATP + L-Proline + tRNA(Pro) => Diphosphate + AMP + L-Prolyl-tRNA(Pro)  (cytoplasm)
   Genes: PAS_chr2-2_0209

111. r_AT250_GQ_6803479_peptide_translation
   946 H2O + 473 ATP + 473 GTP + 3 L-Tyrosyl-tRNA(Tyr) + 22 L-Alanyl-tRNA(Ala) + 5 L-Arginyl-tRNA(Arg) + 5 L-Asparaginyl-tRNA(Asn) + 4 L-Cysteinyl-tRNA(Cys) + 7 L-Glutaminyl-tRNA(Gln) + 21 Glycyl-tRNA(Gly) + 7 L-Histidyl-tRNA(His) + 12 L-Isoleucyl-tRNA(Ile) + 19 L-Leucyl-tRNA(Leu) + 20 L-Lysine-tRNA (Lys) + 12 L-Methionyl-tRNA (Met) + 11 L-Phenylalanyl-tRNA(Phe) + 14 L-Prolyl-tRNA(Pro) + 10 L-Seryl-tRNA(Ser) + 10 L-Threonyl-tRNA(Thr) + 2 L-Tryptophanyl-tRNA(Trp) + 22 L-Valyl-tRNA(Val) + 19 L-Aspartyl-tRNA(Asp) + 11 L-Glutamyl-tRNA(Glu) => 946 H+ + 946 Phosphate + 473 ADP + 473 GDP + 3 tRNA(Tyr) + 22 tRNA(Ala) + 5 tRNA(Arg) + 5 tRNA(Asn) + 4 tRNA(Cys) + 7 tRNA(Gln) + 21 tRNA(Gly) + 7 tRNA(His) + 12 tRNA(Ile) + 19 tRNA(Leu) + 20 tRNA(Lys) + 12 tRNA(Met) + 11 tRNA(Phe) + 14 tRNA(Pro) + 10 tRNA(Ser) + 10 tRNA(Thr) + 2 tRNA(Trp) + 22 tRNA(Val) + 19 tRNA(Asp) + 11 tRNA (Glu) + AT250_GQ_6803479_peptide  (cytoplasm)

112. AT250_GQ_6803479 folding into c
   AT250_GQ_6803479_peptide => AT250_GQ_6803479_folding  (cytoplasm)

113. RPE_no_1_fwd_complex_formation
   AT250_GQ_6803479_folding => RPE_no_1_fwd_complex  (cytoplasm)

114. RPE_no_1_rvs_complex_formation
   AT250_GQ_6803479_folding => RPE_no_1_rvs_complex  (cytoplasm)

115. AT250_GQ_6803479 Misfolding
   AT250_GQ_6803479_folding => AT250_GQ_6803479_misfolding  (cytoplasm)

116. AT250_GQ_6803479 Misfolding
   AT250_GQ_6803479_misfolding => AT250_GQ_6803479_subunit  (cytoplasm)

117. r_AT250_GQ_6803479_subunit_degradation
   305 H2O + 305 ATP + AT250_GQ_6803479_subunit => 305 H+ + 305 Phosphate + 7 L-Glutamine + 11 L-Glutamate + 305 ADP + 12 L-Methionine + 10 L-Serine + 22 L-Alanine + 19 L-Aspartate + 21 Glycine + 5 L-Asparagine + 5 L-Arginine + 2 L-Tryptophan + 11 L-Phenylalanine + 20 L-Lysine + 3 L-Tyrosine + 10 L-Threonine + 4 L-Cysteine + 19 L-Leucine + 7 L-Histidine + 22 L-Valine + 14 L-Proline + 12 L-Isoleucine  (cytoplasm)

118. L-tyrosine:pyruvate aminotransferase
   L-Alanine + 3-(4-Hydroxyphenyl)pyruvate => Pyruvate + L-Tyrosine  (cytoplasm)
   Genes: PAS_chr4_0147

119. L-tyrosine:pyruvate aminotransferase
   Pyruvate + L-Tyrosine => L-Alanine + 3-(4-Hydroxyphenyl)pyruvate  (cytoplasm)
   Genes: PAS_chr4_0147

120. L-tyrosine:pyruvate aminotransferase
   L-Alanine + 3-(4-Hydroxyphenyl)pyruvate => Pyruvate + L-Tyrosine  (cytoplasm)
   Genes: PAS_chr1-1_0200

121. L-tyrosine:pyruvate aminotransferase
   Pyruvate + L-Tyrosine => L-Alanine + 3-(4-Hydroxyphenyl)pyruvate  (cytoplasm)
   Genes: PAS_chr1-1_0200

122. L-tyrosine:pyruvate aminotransferase
   L-Alanine + 3-(4-Hydroxyphenyl)pyruvate => Pyruvate + L-Tyrosine  (cytoplasm)
   Genes: PAS_chr1-4_0608

123. L-tyrosine:pyruvate aminotransferase
   Pyruvate + L-Tyrosine => L-Alanine + 3-(4-Hydroxyphenyl)pyruvate  (cytoplasm)
   Genes: PAS_chr1-4_0608

124. L-tyrosine:pyruvate aminotransferase
   L-Alanine + 3-(4-Hydroxyphenyl)pyruvate => Pyruvate + L-Tyrosine  (cytoplasm)
   Genes: PAS_chr2-1_0684

125. L-tyrosine:pyruvate aminotransferase
   Pyruvate + L-Tyrosine => L-Alanine + 3-(4-Hydroxyphenyl)pyruvate  (cytoplasm)
   Genes: PAS_chr2-1_0684

126. L-tyrosine:pyruvate aminotransferase
   L-Alanine + 3-(4-Hydroxyphenyl)pyruvate => Pyruvate + L-Tyrosine  (cytoplasm)
   Genes: PAS_chr4_0974

127. L-tyrosine:pyruvate aminotransferase
   Pyruvate + L-Tyrosine => L-Alanine + 3-(4-Hydroxyphenyl)pyruvate  (cytoplasm)
   Genes: PAS_chr4_0974

128. 4-Hydroxyphenylpyruvate:oxygen oxidoreductase
   Oxygen + 3-(4-Hydroxyphenyl)pyruvate => CO2 + Homogentisate  (cytoplasm)
   Genes: PAS_chr4_0335

129. tyrosine transaminase, irreversible
   L-Glutamate + 3-(4-Hydroxyphenyl)pyruvate => 2-Oxoglutarate + L-Tyrosine  (cytoplasm)
   Genes: PAS_chr1-4_0608

130. beta-alanine:2-oxoglutarate aminotransferase
   2-Oxoglutarate + beta-Alanine => L-Glutamate + 3-Oxopropanoate  (cytoplasm)
   Genes: PAS_chr2-1_0107

131. gamma-glutamylcysteine synthetase
   L-Glutamate + ATP + L-Cysteine => H+ + Phosphate + ADP + gamma-L-Glutamyl-L-cysteine  (cytoplasm)
   Genes: PAS_chr1-1_0184

132. gamma-glutamylcyclotransferase
   gamma-L-Glutamyl-L-cysteine <=> 5-Oxoproline + L-Cysteine  (cytoplasm)

133. 5-Oxoproline amidohydrolase (ATP-hydrolysing) (ir)
   2 H2O + ATP + 5-Oxoproline => H+ + Phosphate + L-Glutamate + ADP  (cytoplasm)
   Genes: PAS_chr2-2_0423

134. Glutamate Decarboxylase
   H+ + L-Glutamate => CO2 + 4-Aminobutanoate  (cytoplasm)
   Genes: PAS_chr3_0965

135. 4-aminobutyrate transaminase
   2-Oxoglutarate + 4-Aminobutanoate => L-Glutamate + Succinate semialdehyde  (cytoplasm)
   Genes: PAS_chr4_0677

136. Glutamate Decarboxylase
   H+ + L-Glutamate => CO2 + 4-Aminobutanoate  (cytoplasm)
   Genes: PAS_chr2-1_0343

137. 4-aminobutyrate transaminase
   2-Oxoglutarate + 4-Aminobutanoate => L-Glutamate + Succinate semialdehyde  (cytoplasm)
   Genes: PAS_chr2-1_0107

138. glutamate dehydrogenase (NAD)
   H2O + L-Glutamate + NAD+ => H+ + Ammonium + 2-Oxoglutarate + NADH  (cytoplasm)
   Genes: PAS_chr2-1_0311

139. beta-alanine:2-oxoglutarate aminotransferase
   2-Oxoglutarate + beta-Alanine => L-Glutamate + 3-Oxopropanoate  (cytoplasm)
   Genes: PAS_chr4_0677

140. Glutamyl-tRNA synthetase
   L-Glutamate + ATP + tRNA (Glu) => Diphosphate + AMP + L-Glutamyl-tRNA(Glu)  (cytoplasm)
   Genes: PAS_chr1-4_0598

141. r_AT250_GQ_6803809_peptide_translation
   1258 H2O + 629 ATP + 629 GTP + 6 L-Tyrosyl-tRNA(Tyr) + 31 L-Alanyl-tRNA(Ala) + 11 L-Arginyl-tRNA(Arg) + 11 L-Asparaginyl-tRNA(Asn) + 4 L-Cysteinyl-tRNA(Cys) + 5 L-Glutaminyl-tRNA(Gln) + 21 Glycyl-tRNA(Gly) + 13 L-Histidyl-tRNA(His) + 19 L-Isoleucyl-tRNA(Ile) + 27 L-Leucyl-tRNA(Leu) + 17 L-Lysine-tRNA (Lys) + 7 L-Methionyl-tRNA (Met) + 17 L-Phenylalanyl-tRNA(Phe) + 18 L-Prolyl-tRNA(Pro) + 25 L-Seryl-tRNA(Ser) + 23 L-Threonyl-tRNA(Thr) + 3 L-Tryptophanyl-tRNA(Trp) + 22 L-Valyl-tRNA(Val) + 15 L-Aspartyl-tRNA(Asp) + 19 L-Glutamyl-tRNA(Glu) => 1258 H+ + 1258 Phosphate + 629 ADP + 629 GDP + 6 tRNA(Tyr) + 31 tRNA(Ala) + 11 tRNA(Arg) + 11 tRNA(Asn) + 4 tRNA(Cys) + 5 tRNA(Gln) + 21 tRNA(Gly) + 13 tRNA(His) + 19 tRNA(Ile) + 27 tRNA(Leu) + 17 tRNA(Lys) + 7 tRNA(Met) + 17 tRNA(Phe) + 18 tRNA(Pro) + 25 tRNA(Ser) + 23 tRNA(Thr) + 3 tRNA(Trp) + 22 tRNA(Val) + 15 tRNA(Asp) + 19 tRNA (Glu) + AT250_GQ_6803809_peptide  (cytoplasm)

142. AT250_GQ_6803809 folding into c
   AT250_GQ_6803809_peptide => AT250_GQ_6803809_folding  (cytoplasm)

143. MTAP_no_1_fwd_complex_formation
   AT250_GQ_6803809_folding => MTAP_no_1_fwd_complex  (cytoplasm)

144. AT250_GQ_6803809 Misfolding
   AT250_GQ_6803809_folding => AT250_GQ_6803809_misfolding  (cytoplasm)

145. AT250_GQ_6803809 Misfolding
   AT250_GQ_6803809_misfolding => AT250_GQ_6803809_subunit  (cytoplasm)

146. r_AT250_GQ_6803809_subunit_degradation
   406 H2O + 406 ATP + AT250_GQ_6803809_subunit => 406 H+ + 406 Phosphate + 5 L-Glutamine + 19 L-Glutamate + 406 ADP + 7 L-Methionine + 25 L-Serine + 31 L-Alanine + 15 L-Aspartate + 21 Glycine + 11 L-Asparagine + 11 L-Arginine + 3 L-Tryptophan + 17 L-Phenylalanine + 17 L-Lysine + 6 L-Tyrosine + 23 L-Threonine + 4 L-Cysteine + 27 L-Leucine + 13 L-Histidine + 22 L-Valine + 18 L-Proline + 19 L-Isoleucine  (cytoplasm)

147. g-glutamyltransferase
   Reduced glutathione + L-Alanine => Cys-Gly + 5-L-Glutamyl-L-alanine  (cytoplasm)
   Genes: PAS_chr3_0561

148. alanyl aminopeptidase (cys-gly)
   H2O + Cys-Gly => Glycine + L-Cysteine  (cytoplasm)
   Genes: PAS_chr3_0388

149. phosphopantothenate-cysteine ligase
   CTP + L-Cysteine + D-4'-Phosphopantothenate => Diphosphate + H+ + CMP + N-((R)-4-Phosphopantothenoyl)-L-cysteine  (cytoplasm)
   Genes: PAS_chr2-2_0204

150. phosphopantothenoylcysteine decarboxylase
   H+ + N-((R)-4-Phosphopantothenoyl)-L-cysteine => CO2 + Pantetheine 4'-phosphate  (cytoplasm)
   Genes: PAS_chr2-1_0871

151. pantetheine-phosphate adenylyltransferase
   H+ + ATP + Pantetheine 4'-phosphate => Diphosphate + Dephospho-CoA  (cytoplasm)
   Genes: PAS_chr4_0023

152. dephospho-CoA kinase
   ATP + Dephospho-CoA => H+ + ADP + CoA  (cytoplasm)
   Genes: PAS_chr4_0477

153. phosphopantothenoylcysteine decarboxylase
   H+ + N-((R)-4-Phosphopantothenoyl)-L-cysteine => CO2 + Pantetheine 4'-phosphate  (cytoplasm)
   Genes: PAS_chr3_1031

154. thiazole phosphate synthesis (xylulose 5-phosphate), yeast-specific
   H+ + Glycine + L-Cysteine + O-Acetyl-L-homoserine + D-Xylulose 5-phosphate => 3 H2O + CO2 + Ammonium + Pyruvate + Acetate + 4-Aminobutanoate + 4-Methyl-5-(2-phosphoethyl)-thiazole  (cytoplasm)
   Genes: PAS_chr3_0648

155. thiamine-phosphate diphosphorylase
   H+ + 4-Methyl-5-(2-phosphoethyl)-thiazole + 2-Methyl-4-amino-5-hydroxymethylpyrimidine diphosphate => Diphosphate + Thiamin monophosphate  (cytoplasm)
   Genes: PAS_chr4_0065

156. thiamine-phosphate kinase
   ATP + Thiamin monophosphate <=> ADP + Thiamine diphosphate  (cytoplasm)

157. thiamine-diphosphate kinase
   ATP + Thiamine diphosphate => ADP + Thiamin triphosphate  (cytoplasm)
   Genes: PAS_chr3_0052

158. thiamine-phosphate diphosphorylase
   H+ + 4-Methyl-5-(2-phosphoethyl)-thiazole + 2-Methyl-4-amino-5-hydroxymethylpyrimidine diphosphate => Diphosphate + Thiamin monophosphate  (cytoplasm)
   Genes: PAS_chr3_0843

159. Transferases
   Acetate + Indole => 2 H+ + Indole-3-acetate  (cytoplasm) Closed in the default model.

160. acetyl-CoA synthetase
   ATP + CoA + Acetate => Diphosphate + AMP + Acetyl-CoA  (cytoplasm)
   Genes: PAS_chr3_0403

161. Acetyl-CoA:alcohol O-acetyltransferase
   Acetyl-CoA + Ethanol => CoA + ethylacetate  (cytoplasm)

162. Ethyl acetate-hydrolyzing esterase
   H2O + ethylacetate => H+ + Acetate + Ethanol  (cytoplasm)
   Genes: PAS_chr4_0922

163. acetyl-CoA synthetase
   ATP + CoA + Acetate => Diphosphate + AMP + Acetyl-CoA  (cytoplasm)
   Genes: PAS_chr2-1_0767

164. Alcohol Acetyltransferase (2-methylbutanol)
   Acetyl-CoA + 2-methyl-1-butanol => CoA + 2-methylbutyl acetate  (cytoplasm)

165. Alcohol Acetyltransferase (Phenylethanol alcohol)
   Acetyl-CoA + 2-Phenylethanol => CoA + Phenethyl acetate  (cytoplasm)

166. Isoamyl acetate-hydrolyzing esterase
   Acetyl-CoA + Isoamyl alcohol => CoA + Isoamyl acetate  (cytoplasm)

167. Isoamyl acetate-hydrolyzing esterase
   H2O + Isoamyl acetate => H+ + Acetate + Isoamyl alcohol  (cytoplasm)
   Genes: PAS_chr4_0922

168. Isobutyl acetate-hydrolyzing esterase
   Acetyl-CoA + Isobutyl alcohol => CoA + isobutyl acetate  (cytoplasm)

169. Isobutyl acetate-hydrolyzing esterase
   H2O + isobutyl acetate => H+ + Acetate + Isobutyl alcohol  (cytoplasm)
   Genes: PAS_chr4_0922

170. Peptide alpha-N-acetyltransferase
   Acetyl-CoA + Peptide => CoA + Nalpha-Acetylpeptide  (cytoplasm)
   Genes: PAS_chr2-2_0278

171. Peptide alpha-N-acetyltransferase
   Acetyl-CoA + Peptide => CoA + Nalpha-Acetylpeptide  (cytoplasm)
   Genes: PAS_chr1-1_0373

172. acetyl-CoA hydrolase
   H2O + Acetyl-CoA => H+ + CoA + Acetate  (cytoplasm)
   Genes: PAS_chr3_0253

173. acetyl-CoA C-acetyltransferase
   2 Acetyl-CoA => CoA + Acetoacetyl-CoA  (cytoplasm)
   Genes: PAS_chr1-4_0304

174. Hydroxymethylglutaryl CoA synthase
   H2O + Acetyl-CoA + Acetoacetyl-CoA => H+ + CoA + Hydroxymethylglutaryl-CoA  (cytoplasm)
   Genes: PAS_chr2-1_0191

175. Hydroxymethylglutaryl CoA reductase
   2 H+ + 2 NADPH + Hydroxymethylglutaryl-CoA => 2 NADP + CoA + (R)-Mevalonate  (cytoplasm)
   Genes: PAS_chr2-2_0230

176. mevalonate kinase (ctp)
   CTP + (R)-Mevalonate => H+ + CDP + (R)-5-Phosphomevalonate  (cytoplasm)
   Genes: PAS_chr1-3_0187

177. phosphomevalonate kinase
   ATP + (R)-5-Phosphomevalonate => ADP + (R)-5-Diphosphomevalonate  (cytoplasm)
   Genes: PAS_chr2-2_0318

178. diphosphomevalonate decarboxylase
   ATP + (R)-5-Diphosphomevalonate => Phosphate + CO2 + ADP + Isopentenyl diphosphate  (cytoplasm)
   Genes: PAS_chr1-4_0003

179. Farnesyl diphosphate:Isopentenyl diphosphate farnesyl cistransferase
   13 Isopentenyl diphosphate + Farnesyl diphosphate => 13 Diphosphate + Dehydrodolichol diphosphate  (cytoplasm)
   Genes: PAS_chr4_0818

180. Dehydrodolichol-PP phosphatase
   H2O + Dehydrodolichol diphosphate => Diphosphate + Dehydrodolichol  (cytoplasm)
   Genes: PAS_chr3_0198

181. Dehydrodolichol saturase
   H+ + NADPH + Dehydrodolichol => NADP + Dolichol  (cytoplasm)
   Genes: PAS_chr1-4_0673

182. Dehydrodolichol saturase
   NADP + Dolichol => H+ + NADPH + Dehydrodolichol  (cytoplasm)
   Genes: PAS_chr1-4_0673

183. Dolichol kinase
   CTP + Dolichol => H+ + CDP + Dolichyl phosphate  (cytoplasm)
   Genes: PAS_chr2-1_0498

184. nucleoside-diphosphatase (CDP)
   H2O + CDP => H+ + Phosphate + CMP  (cytoplasm)
   Genes: PAS_chr1-1_0063

185. cytidylate kinase (CMP)
   ADP + CDP => ATP + CMP  (cytoplasm)
   Genes: PAS_chr2-1_0543

186. nucleoside-diphosphate kinase (ATP:CDP)
   ATP + CDP => ADP + CTP  (cytoplasm)
   Genes: PAS_chr2-2_0059

187. nucleoside-triphosphatase (CTP)
   H2O + CTP => H+ + Phosphate + CDP  (cytoplasm)
   Genes: PAS_chr1-1_0063

188. ribonucleoside-diphosphate reductase (CDP)
   CDP + Reduced thioredoxin => H2O + dCDP + Oxidized thioredoxin  (cytoplasm)
   Genes: PAS_chr4_0284

189. cytidylate kinase (dCMP)
   ADP + dCDP => ATP + dCMP  (cytoplasm)
   Genes: PAS_chr2-1_0543

190. FAB DNA mmol/g
   7.819 H2O + 11.077 ATP + 0.763 dAMP + 0.668 dTMP + 1.007 dCMP + 0.819 dGMP => 11.077 H+ + 11.077 Phosphate + 11.077 ADP + fabDNA  (cytoplasm)

191. ROL DNA mmol/g
   7.838 H2O + 11.104 ATP + 0.754 dAMP + 1.028 dTMP + 0.851 dCMP + 0.633 dGMP => 11.104 H+ + 11.104 Phosphate + 11.104 ADP + rolDNA  (cytoplasm) Closed in the default model.

192. DNA composition (mmol/g) - polymerization
   0.9565 dAMP + 0.9565 dTMP + 0.6674 dCMP + 0.6674 dGMP => DNA  (cytoplasm)
   Genes: PAS_chr3_0765 and PAS_chr3_0703 and PAS_chr2-1_0868 and PAS_chr2-1_0163 and PAS_chr2-1_0100 and PAS_chr2-1_0697 and PAS_chr2-2_0349 and PAS_chr1-4_0703 and PAS_chr4_0229 and PAS_chr1-3_0083

193. DNA composition (mmol/g) - polymerization
   0.9565 dAMP + 0.9565 dTMP + 0.6674 dCMP + 0.6674 dGMP => DNA  (cytoplasm)
   Genes: PAS_chr2-1_0395

194. DNA composition (mmol/g) - polymerization
   0.9565 dAMP + 0.9565 dTMP + 0.6674 dCMP + 0.6674 dGMP => DNA  (cytoplasm)
   Genes: PAS_chr2-1_0500

195. DNA composition (mmol/g) - polymerization
   0.9565 dAMP + 0.9565 dTMP + 0.6674 dCMP + 0.6674 dGMP => DNA  (cytoplasm)
   Genes: PAS_chr4_0323

196. cytidylate kinase (dCMP)
   ATP + dCMP => ADP + dCDP  (cytoplasm)
   Genes: PAS_chr2-1_0543

197. nucleoside-diphosphate kinase (ATP:dCDP)
   ATP + dCDP => ADP + dCTP  (cytoplasm)
   Genes: PAS_chr2-2_0059

198. dCTP deaminase
   H2O + H+ + dCTP => Ammonium + dUTP  (cytoplasm)
   Genes: PAS_chr1-1_0163

199. dUTP diphosphatase
   H2O + dUTP => Diphosphate + H+ + dUMP  (cytoplasm)
   Genes: PAS_chr3_1255

200. dCMP deaminase
   Ammonium + dUMP => H2O + H+ + dCMP  (cytoplasm)
   Genes: PAS_chr1-1_0163

201. dCMP deaminase
   H2O + H+ + dCMP => Ammonium + dUMP  (cytoplasm)
   Genes: PAS_chr1-1_0163

202. thymidylate synthase
   5,10-Methylenetetrahydrofolate + dUMP => 7,8-Dihydrofolate + dTMP  (cytoplasm)
   Genes: PAS_chr3_0996

203. dTMP kinase
   ATP + dTMP => ADP + dTDP  (cytoplasm)
   Genes: PAS_chr3_0262

204. nucleoside-diphosphatase (dTDP)
   H2O + dTDP => H+ + Phosphate + dTMP  (cytoplasm)
   Genes: PAS_chr1-1_0063

205. dTMP kinase
   ADP + dTDP => ATP + dTMP  (cytoplasm)
   Genes: PAS_chr3_0262

206. nucleoside-diphosphate kinase (ATP:dTDP)
   ATP + dTDP => ADP + dTTP  (cytoplasm)
   Genes: PAS_chr2-2_0059

207. nucleoside-triphosphatase (dTTP)
   H2O + dTTP => H+ + Phosphate + dTDP  (cytoplasm)
   Genes: PAS_chr1-1_0063

208. nucleoside-diphosphate kinase (ATP:dTDP)
   ADP + dTTP => ATP + dTDP  (cytoplasm)
   Genes: PAS_chr2-2_0059

209. uridylate kinase (dUMP)
   ATP + dUMP => ADP + dUDP  (cytoplasm)
   Genes: PAS_chr3_0262

210. nucleoside-diphosphate kinase (ATP:dUDP)
   ATP + dUDP => ADP + dUTP  (cytoplasm)
   Genes: PAS_chr2-2_0059

211. dUTP diphosphatase
   H2O + dUTP => Diphosphate + H+ + dUMP  (cytoplasm)
   Genes: PAS_chr2-1_0478

212. uridylate kinase (dUMP)
   ATP + dUMP => ADP + dUDP  (cytoplasm)
   Genes: PAS_chr2-1_0543

213. uridylate kinase (dUMP)
   ADP + dUDP => ATP + dUMP  (cytoplasm)
   Genes: PAS_chr3_0262

214. uridylate kinase (dUMP)
   ADP + dUDP => ATP + dUMP  (cytoplasm)
   Genes: PAS_chr2-1_0543

215. nucleoside-diphosphate kinase (ATP:dUDP)
   ADP + dUTP => ATP + dUDP  (cytoplasm)
   Genes: PAS_chr2-2_0059

216. nucleoside-diphosphate kinase (ATP:dCDP)
   ADP + dCTP => ATP + dCDP  (cytoplasm)
   Genes: PAS_chr2-2_0059

217. thioredoxin reductase (NADPH)
   H+ + NADPH + Oxidized thioredoxin => NADP + Reduced thioredoxin  (cytoplasm)
   Genes: PAS_chr2-2_0480

218. ribonucleoside-triphosphate reductase (ATP)
   ATP + Reduced thioredoxin => H2O + dATP + Oxidized thioredoxin  (cytoplasm)
   Genes: PAS_chr4_0284

219. guanylate kinase (GMP:dATP)
   GMP + dATP => GDP + dADP  (cytoplasm)
   Genes: PAS_chr2-2_0219

220. guanylate kinase (GMP:dATP)
   GDP + dADP => GMP + dATP  (cytoplasm)
   Genes: PAS_chr2-2_0219

221. nucleoside-diphosphate kinase (ATP:dADP)
   ADP + dATP => ATP + dADP  (cytoplasm)
   Genes: PAS_chr2-2_0059